Drug metabolism - cytochrome P450 in Limosilactobacillus ingluviei DSM 15946
Subsystem of Lactobacillus ingluviei DSM 15946 (Tjmoutinho/Lactobacillus), a genome-scale metabolic model of Limosilactobacillus ingluviei DSM 15946. It holds 3 reactions and 2 genes.
The model file names no subsystems; reactions are grouped by the subsystem or pathway that their identifiers have in BiGG, VMH, KEGG or MetaCyc, so a group may be only a fragment of its pathway.

1. 4-hydroxy-5-phenyltetrahydro-1,3-oxazin-2-one:NAD+ oxidoreductase, EC 1.1.1.1
   NAD + 4-Hydroxy-5-phenyltetrahydro-1,3-oxazin-2-one <=> NADH + H+ + 5-Phenyl-1,3-oxazinane-2,4-dione  (cytosol)
   Genes: 1423760_._3_._peg_._1564 or 1423760_._3_._peg_._1809

2. alcophosphamide:NAD+ oxidoreductase, EC 1.1.1.1
   NADH + H+ + Aldophosphamide <=> NAD + Alcophosphamide  (cytosol)
   Genes: 1423760_._3_._peg_._1564 or 1423760_._3_._peg_._1809

3. 2-phenyl-1,3-propanediol monocarbamate:NAD+ oxidoreductase, EC 1.1.1.1
   NAD + 2-Phenyl-1,3-propanediol monocarbamate <=> NADH + H+ + 3-Carbamoyl-2-phenylpropionaldehyde  (cytosol)
   Genes: 1423760_._3_._peg_._1564 or 1423760_._3_._peg_._1809